One subsystem of KBase model GCF_000011065.1, a genome-scale metabolic model of Bacteroides thetaiotaomicron VPI-5482: 3 reactions and 3 genes.
The model file names no subsystems; reactions are grouped by the subsystem or pathway that their identifiers have in BiGG, VMH, KEGG or MetaCyc, so a group may be only a fragment of its pathway.

1. 6-Carboxyhexanoyl-CoA:L-alanine C-carboxyhexanoyltransferase (decarboxylating), EC 2.3.1.47
   L-Alanine + H+ + Pimeloyl-CoA → CoA + CO2 + 8-Amino-7-oxononanoate  (cytosol)
   Genes: BT_1443

2. S-Adenosyl-L-methionine:8-amino-7-oxononanoate aminotransferase, EC 2.6.1.62
   S-Adenosyl-L-methionine + 8-Amino-7-oxononanoate ⇌ 7-8-Diaminononanoate + S-Adenosyl-4-methylthio-2-oxobutanoate  (cytosol)
   Genes: BT_1442

3. 7,8-Diaminononanoate:carbon-dioxide cyclo-ligase, EC 6.3.3.3
   ATP + CO2 + 7-8-Diaminononanoate → ADP + Phosphate + 3 H+ + Dethiobiotin  (cytosol)
   Genes: BT_1446

Subsystem: Biotin metabolism